EMBL GEMs Lascolabacillus massiliensis SIT8: Butanoate metabolism
Organism: Lascolabacillus massiliensis SIT8
5 reactions and 4 genes.
The model file names no subsystems; reactions are grouped by the subsystem or pathway that their identifiers have in BiGG, VMH, KEGG or MetaCyc, so a group may be only a fragment of its pathway.

1. Acetoin dehydrogenase, EC 1.1.1.303
   NAD+ + R Acetoin → H+ + NADH + Diacetyl  (cytosol)
   Genes: WP_053826568.1

2. Acetoin dehydrogenase
   NADP+ + R Acetoin → H+ + NADPH + Diacetyl  (cytosol)
   Genes: WP_053826568.1

3. Butyrate kinase, EC 2.7.2.7
   ATP + Butyrate (n-C4:0) → ADP + Butanoyl phosphate  (cytosol)
   Genes: WP_045090253.1

4. Phosphate butyryltransferase, EC 2.3.1.19
   Butanoyl-CoA + Phosphate ⇌ CoA + Butanoyl phosphate  (cytosol)
   Genes: WP_045090254.1

5. HCO3 equilibration reaction, EC 4.2.1.1
   CO2 + H2O ⇌ H+ + Bicarbonate  (cytosol)
   Genes: WP_045088758.1 (can also be spontaneous)